One subsystem of NT5007 (franciscozorrilla/melanie_screen_GEMs), a genome-scale metabolic model of an organism or community that the file does not name: 5 reactions and 6 genes.
The model file names no subsystems; reactions are grouped by the subsystem or pathway that their identifiers have in BiGG, VMH, KEGG or MetaCyc, so a group may be only a fragment of its pathway.

- L-Alanine <=> D-Alanine in the cytosol. Alanine racemase (EC 5.1.1.1), encoded by NZ_WBOA01000002_1_142.
- 2-Oxoglutarate + L-Alanine <=> L-Glutamate + Pyruvate in the cytosol. L-alanine transaminase (EC 2.6.1.2), encoded by NZ_WBOA01000001_1_426.
- L-Asparagine + H2O => L-Aspartate + Ammonium in the cytosol. L-asparaginase (EC 3.5.1.38), encoded by NZ_WBOA01000001_1_125 or NZ_WBOA01000001_1_697.
- L-Aspartate + ATP + L-Glutamine + H2O => AMP + L-Asparagine + L-Glutamate + H+ + Diphosphate in the cytosol. Asparagine synthase (glutamine-hydrolysing) (EC 6.3.5.4), encoded by NZ_WBOA01000002_1_269.
- L-Aspartate + ATP + Ammonium => AMP + L-Asparagine + H+ + Diphosphate in the cytosol. Asparagine synthetase (EC 6.3.1.1), encoded by NZ_WBOA01000003_1_10.

Subsystem: Alanine and Aspartate Metabolism